# De Novo Triacylglycerol Biosynthesis TG(18:0/22:4(7Z,10Z,13Z,16Z)/18:0) (SMP0018671, PW019546)

Organism: Homo sapiens
Category: Metabolite Pathway / Metabolic

## Summary
A triglyceride (TG, triacylglycerol, TAG, or triacylglyceride) is an ester derived from glycerol and three fatty acids. Triglycerides are the main constituents of body fat in humans and other animals, as well as vegetable fat. They are also present in the blood to enable the bidirectional transference of adipose fat and blood glucose from the liver, and are a major component of human skin oils. (Wikipedia) De novo biosynthesis of triglycerides is also known as the phosphatidic acid pathway, and it is mainly associated with the liver and adipose tissue. All membrane-localized enzymes are coloured dark green in the image. First, dihydroxyacetone phosphate (or glycerone phosphate) from glycolysis is used by the cytosolic enzyme glycerol-3-phosphate dehydrogenase [NAD(+)] to synthesize sn-glycerol 3-phosphate. Second, the mitochondrial outer membrane enzyme glycerol-3-phosphate acyltransferase esterifies an acyl-group to the sn-1 position of sn-glycerol 3-phosphate to form 1-acyl-sn-glycerol 3-phosphate (lysophosphatidic acid or LPA). The next three steps are localized to the endoplasmic reticulum membrane. The enzyme 1-acyl-sn-glycerol-3-phosphate acyltransferase converts LPA into phosphatidic acid (1,2-diacyl-sn-glycerol 3-phosphate) by esterifying an acyl-group to the sn-2 position of the glycerol backbone. Next, magnesium-dependent phosphatidate phosphatase catalyzes the conversion of phosphatidic acid into diacylglycerol. Last, the enzyme diacylglycerol O-acyltransferase synthesizes triacylglycerol from diacylglycerol and a fatty acyl-CoA.

## Reactions and transport
1. NADH + Dihydroxyacetone phosphate + Hydrogen Ion => NAD + Glycerol 3-phosphate; catalyst: Glycerol-3-phosphate dehydrogenase [NAD(+)], cytoplasmic (GPD1)
2. Stearoyl-CoA + Glycerol 3-phosphate => Coenzyme A + LPA(18:0/0:0); catalyst: Glycerol-3-phosphate acyltransferase 1, mitochondrial (GPAM)
3. LPA(18:0/0:0) + Adrenoyl-CoA => Coenzyme A + PA(18:0/22:4(7Z,10Z,13Z,16Z)); catalyst: 1-acyl-sn-glycerol-3-phosphate acyltransferase alpha (AGPAT1)
4. Water + PA(18:0/22:4(7Z,10Z,13Z,16Z)) => DG(18:0/22:4(7Z,10Z,13Z,16Z)/0:0) + Phosphate; catalyst: Phosphatidate phosphatase LPIN1 (LPIN1)
5. Stearoyl-CoA + DG(18:0/22:4(7Z,10Z,13Z,16Z)/0:0) => Coenzyme A + TG(18:0/22:4(7Z,10Z,13Z,16Z)/18:0); catalyst: Diacylglycerol O-acyltransferase 1 (DGAT1)

## Linked pathways
Glycolysis via Dihydroxyacetone phosphate

## Proteins
Glycerol-3-phosphate acyltransferase 1, mitochondrial (GPAM, Q9HCL2); Glycerol-3-phosphate dehydrogenase [NAD(+)], cytoplasmic (GPD1, P21695); 1-acyl-sn-glycerol-3-phosphate acyltransferase alpha (AGPAT1, Q99943); Diacylglycerol O-acyltransferase 1 (DGAT1, O75907); Phosphatidate phosphatase LPIN1 (LPIN1, Q14693)

## Metabolites
Adrenoyl-CoA; Coenzyme A; DG(18:0/22:4(7Z,10Z,13Z,16Z)/0:0); Dihydroxyacetone phosphate; Glycerol 3-phosphate; Hydrogen Ion; LPA(18:0/0:0); NAD; NADH; PA(18:0/22:4(7Z,10Z,13Z,16Z)); Phosphate; Stearoyl-CoA; TG(18:0/22:4(7Z,10Z,13Z,16Z)/18:0); Water

## References
PMID 18238778, PMID 21873652, PMID 16214399, PMID 8944226, PMID 24549054, PMID 7772607, PMID 14702039, PMID 17974005